Glyoxylate and dicarboxylate metabolism - Dehalococcoides mccartyi CG1
KEGG pathway dmx00630
Organism: Dehalococcoides mccartyi CG1 (Prokaryotes > Bacteria > Chloroflexota > Dehalococcoides)
The steps and any description are KEGG's general ones. This genome's genes are matched to them by orthology.
Class: Metabolism > Carbohydrate metabolism

## Reactions
Glycine => L-Serine. 5,10-Methylenetetrahydrofolate + Glycine + H2O <=> Tetrahydrofolate + L-Serine (R00945, EC 2.1.2.1). Catalysed by glycine hydroxymethyltransferase: glyA (X792_02100).
(S)-Malate <=> Oxaloacetate. (S)-Malate + NAD+ <=> Oxaloacetate + NADH + H+ (R00342, EC 1.1.1.37). Catalysed by malate dehydrogenase: X792_02175.
Formate <=> CO2. Formate + NAD+ <=> H+ + CO2 + NADH (R00519, EC 1.17.1.9). Catalysed by formate dehydrogenase major subunit: X792_01340; formate dehydrogenase iron-sulfur subunit: X792_00730.
L-Glutamate => L-Glutamine. ATP + L-Glutamate + Ammonia <=> ADP + Orthophosphate + L-Glutamine (R00253, EC 6.3.1.2). Catalysed by glutamine synthetase: X792_05265, X792_07300, X792_07450.
Acetate => Acetyl-CoA. ATP + Acetate + CoA <=> AMP + Diphosphate + Acetyl-CoA (R00235, EC 6.2.1.1). Catalysed by acetyl-CoA synthetase: X792_05555.
N-Formylderivatives => Formate. 10-Formyltetrahydrofolate + H2O <=> Formate + Tetrahydrofolate (R00944, EC 3.5.1.10). Catalysed by formyltetrahydrofolate deformylase: X792_05760.
N-Formylderivatives => Formate. L-Formylkynurenine + H2O <=> Formate + L-Kynurenine (R01959, EC 3.5.1.9). Catalysed by arylformamidase: X792_03115.

## Compounds on the reference map, across all species
Oxygen; CO2; Ammonia; Pyruvate; Acetyl-CoA; L-Glutamate; 2-Oxoglutarate; Hydrogen peroxide; Acetate; Oxaloacetate; Glycine; Succinate; Glyoxylate; Formate; L-Glutamine; L-Serine; Succinyl-CoA; Propanoyl-CoA; Glycerone phosphate; Butanoyl-CoA; (S)-Malate; Citrate; Glycolate; Hydroxypyruvate; 3-Phospho-D-glycerate; Oxalate; D-Glycerate; Glycolaldehyde; Isocitrate; Oxalyl-CoA; Acetoacetyl-CoA; cis-Aconitate; meso-Tartaric acid; 2-Phospho-D-glycerate; (S)-Methylmalonyl-CoA; Formyl-CoA; Crotonoyl-CoA; Pentanoyl-CoA; (R,R)-Tartaric acid; Dihydroxyfumarate; 2-Phosphoglycolate; 4-Hydroxy-2-oxoglutarate; 2-Hydroxy-3-oxopropanoate; D-Ribulose 1,5-bisphosphate; (R)-Methylmalonyl-CoA; Ethylene glycol; Mesaconate; 3-Ethylmalate; 3-Oxalomalate; 3-Propylmalate; Formyl phosphate; 2-Hydroxy-3-oxoadipate; 2-Hydroxy-3-oxosuccinate; trans-2,3-Epoxysuccinate; (R)-3-Hydroxybutanoyl-CoA; L-threo-3-Methylaspartate; L-Malyl-CoA; L-erythro-3-Methylmalyl-CoA; 2-Methylfumaryl-CoA; N-Formylderivatives; (2S)-Ethylmalonyl-CoA; (2S)-Methylsuccinyl-CoA; (2R)-Ethylmalonyl-CoA; D-Ribulose 1-phosphate

## Related pathways
Glycolysis / Gluconeogenesis; Citrate cycle (TCA cycle); Pentose phosphate pathway; Purine metabolism; Alanine, aspartate and glutamate metabolism; Glycine, serine and threonine metabolism; Pyruvate metabolism; Carbon fixation by Calvin cycle; Vitamin B6 metabolism; Nitrogen metabolism
